SRR9206145.asm1 (Gibbons-Lab/2021_microbiome_course_data): Nitrogen metabolism
Organism: an organism or community that the file does not name
14 reactions and 11 genes.
The model file names no subsystems; reactions are grouped by the subsystem or pathway that their identifiers have in BiGG, VMH, KEGG or MetaCyc, so a group may be only a fragment of its pathway.

1. Agmatine deaminase, EC 3.5.3.12
   Agmatine + H2O → N-Carbamoylputrescine + Ammonium  (cytosol)
   Genes: k141_76_141
   Rhea 18037, 18038; KEGG R01416; MetaNetX MNXR95529

2. N-carbamoylputrescine amidohydrolase
   N-Carbamoylputrescine + 2 H2O + H+ → Bicarbonate + Ammonium + Putrescine  (cytosol)
   Genes: k141_76_142
   MetaNetX MNXR96483

3. Allantoinase, EC 3.5.2.5
   Allantoin + H2O → Allantoate + H+  (cytosol)
   Genes: k141_154_27
   Rhea 30819, 30820; MetaNetX MNXR95769

4. Glycine cleavage system, cytosol, EC 1.4.4.2, 1.8.1.4, 2.1.2.10
   CO2 + 5,10-Methylenetetrahydrofolate + NADH + Ammonium → Glycine + NAD+ + 5,6,7,8-Tetrahydrofolate  (cytosol)
   Genes: k141_209_6
   Rhea 27758, 27759; KEGG R01221; MetaNetX MNXR100330

5. NADH:flavorubredoxin oxidoreductase, EC 1.7.1.14
   H+ + NADH + 2 Nitric oxide → H2O + Nitrous oxide + NAD+  (cytosol)
   Genes: k141_227_75 or (k141_137_39 and k141_227_75)
   Rhea 29607, 29608; KEGG R02492; MetaNetX MNXR101954

6. Nitrous oxide reductase (nadh), EC 1.7.99.6
   H+ + Nitrous oxide + NADH → H2O + Nitrogen + NAD+  (cytosol)
   Genes: k141_104_121
   MetaNetX MNXR101796

7. Nitrite Reductase (NADPH), EC 1.7.1.4
   5 H+ + 3 NADPH + Nitrite → 2 H2O + 3 NADP+ + Ammonium  (cytosol)
   Genes: k141_174_7
   Rhea 24632, 24633; KEGG R00789; MetaNetX MNXR102063

8. Nitrite Reductase (Ubiquinole-8, periplasm)
   2 H+ [periplasm] + Nitrite [periplasm] + 3 Ubiquinol-8 [cytosol] → 2 H2O [periplasm] + Ammonium [periplasm] + 3 Ubiquinone-8 [cytosol]
   Genes: k141_89_93
   Rhea 29155, 29156; MetaNetX MNXR102064

9. Nitrite Reductase (Menaquinole-8, periplasm)
   2 H+ [periplasm] + 3 Menaquinol 8 [cytosol] + Nitrite [periplasm] → 2 H2O [periplasm] + 3 Menaquinone 8 [cytosol] + Ammonium [periplasm]
   Genes: k141_89_93
   Rhea 29163, 29164; MetaNetX MNXR102065

10. Nitrite reductase (NADH)
   4 H+ + 3 NADH + Nitrite → H2O + 3 NAD+ + Ammonium hydroxide  (cytosol)
   Genes: k141_174_7
   MetaNetX MNXR102068

11. Nitrite reductase (NADPH), EC 1.7.1.4
   4 H+ + 3 NADPH + Nitrite → H2O + 3 NADP+ + Ammonium hydroxide  (cytosol)
   Genes: k141_174_7
   MetaNetX MNXR102069

12. Ureidoglycolate hydrolase, EC 3.5.1.116, 3.5.3.19
   H2O + 2 H+ + (-)-Ureidoglycolate → CO2 + Glyoxylate + 2 Ammonium  (cytosol)
   Rhea 19809, 19810; KEGG R00469; MetaNetX MNXR105091

13. Glutamate dehydrogenase (NAD), EC 1.4.1.2, 1.4.1.3, 1.4.1.4
   L-Glutamate + H2O + NAD+ ⇌ 2-Oxoglutarate + 2 H+ + NADH + Ammonia  (cytosol)
   Genes: k141_199_10
   Rhea 15133, 15134; KEGG R00243; MetaNetX MNXR100085

14. L-glutamate ferredoxin oxidoreductase, EC 1.4.7.1
   2-Oxoglutarate + 2 Reduced ferredoxin + L-Glutamine + 2 H+ → 2 Oxidized ferredoxin + 2 L-Glutamate  (cytosol)
   Genes: k141_121_18
   KEGG R00021; MetaNetX MNXR100245